Pathway: Metabolic pathways - Microbulbifer aggregans (part 5 of 8)
KEGG pathway micc01100
Organism: Microbulbifer aggregans (Prokaryotes > Bacteria > other Gammaproteobacteria > Microbulbifer)
Derived from the reference map by orthology, which does not show that the pathway is active here.

Isoleucine biosynthesis, pyruvate => 2-oxobutanoate (module M00535, partly present)
Step 2: (R)-2-Methylmalate <=> 2-Methylmaleate. (R)-2-Methylmalate <=> 2-Methylmaleate + H2O (R03896, EC 4.2.1.35). Catalysed by 3-isopropylmalate/(R)-2-methylmalate dehydratase large subunit: leuC_1, leuC_2; 3-isopropylmalate/(R)-2-methylmalate dehydratase small subunit: leuD1_1, leuD1_2.
Step 3: 2-Methylmaleate <=> D-erythro-3-Methylmalate. 2-Methylmaleate + H2O <=> D-erythro-3-Methylmalate (R03898, EC 4.2.1.35). Catalysed by 3-isopropylmalate/(R)-2-methylmalate dehydratase large subunit: leuC_1, leuC_2; 3-isopropylmalate/(R)-2-methylmalate dehydratase small subunit: leuD1_1, leuD1_2.
Step 4: D-erythro-3-Methylmalate <=> 2-Oxobutanoate. 2-Oxobutanoate + CO2 + NADH + H+ <=> D-erythro-3-Methylmalate + NAD+ (R00994, EC 1.1.1.85). Catalysed by 3-isopropylmalate dehydrogenase: leuB.

Guanine ribonucleotide degradation, GMP => Urate (module M00959, partly present)
Step 1: GMP <=> Guanosine. GMP + H2O <=> Guanosine + Orthophosphate (R01227, EC 3.1.3.5, 3.1.3.-). Catalysed by 5'-nucleotidase: AUP74_02611; GMP/IMP 5'-nucleotidase: yrfG.
Step 2: Guanosine <=> Guanine. Guanosine + Orthophosphate <=> Guanine + alpha-D-Ribose 1-phosphate (R02147, EC 2.4.2.1). Catalysed by purine-nucleoside/S-methyl-5'-thioadenosine phosphorylase / adenosine deaminase: yfiH.
Step 3: Guanine <=> Xanthine. Guanine + H2O <=> Xanthine + Ammonia (R01676, EC 3.5.4.3). Catalysed by guanine deaminase: guaD (AUP74_02523).
Step 4: Xanthine <=> Urate. Reaction R02103 or R02107. No gene is listed for this step.

C10-C20 isoprenoid biosynthesis, bacteria (module M00364, partly present)
Step 1: Dimethylallyl diphosphate + Isopentenyl diphosphate <=> Geranyl diphosphate. Dimethylallyl diphosphate + Isopentenyl diphosphate <=> Diphosphate + Geranyl diphosphate (R01658, EC 2.5.1.1). Catalysed by farnesyl diphosphate synthase: ispA (AUP74_00299).
Step 2: Geranyl diphosphate + Isopentenyl diphosphate <=> trans,trans-Farnesyl diphosphate. Geranyl diphosphate + Isopentenyl diphosphate <=> Diphosphate + trans,trans-Farnesyl diphosphate (R02003, EC 2.5.1.10). Catalysed by farnesyl diphosphate synthase: ispA.
Step 3: trans,trans-Farnesyl diphosphate + Isopentenyl diphosphate <=> Geranylgeranyl diphosphate. Reaction R02061. No gene is listed for this step.

Tyrosine biosynthesis, chorismate => arogenate => tyrosine (module M00040, partly present)
Step 1: Chorismate <=> Prephenate (R01715, EC 5.4.99.5). Catalysed by chorismate mutase / prephenate dehydratase: pheA (AUP74_02984).
Step 2: Prephenate <=> L-Arogenate. Reaction R01731. No gene is listed for this step.
Step 3: L-Arogenate <=> L-Tyrosine. L-Arogenate + NAD+ <=> L-Tyrosine + CO2 + NADH + H+ (R00732, EC 1.3.1.43). Catalysed by cyclohexadieny/prephenate dehydrogenase / 3-phosphoshikimate 1-carboxyvinyltransferase: aroA.

Polyamine biosynthesis, arginine => agmatine => putrescine => spermidine (module M00133, partly present)
Step 1: L-Arginine <=> Agmatine. L-Arginine <=> Agmatine + CO2 (R00566, EC 4.1.1.19). Catalysed by arginine decarboxylase: speA_1 (AUP74_00088), speA_2 (AUP74_01211), speA_3 (AUP74_02813).
Step 2: Agmatine <=> Putrescine. Agmatine + H2O <=> Putrescine + Urea (R01157, EC 3.5.3.11). Catalysed by agmatinase: AUP74_01208.
Step 3: New starting compound: S-Adenosyl-L-methionine <=> S-Adenosylmethioninamine. Reaction R00178. No gene is listed for this step.
Step 4: S-Adenosylmethioninamine + Putrescine <=> Spermidine. Reaction R01920. No gene is listed for this step.

GABA biosynthesis, eukaryotes, putrescine => GABA (module M00135, partly present)
Step 1: Putrescine <=> N-Acetylputrescine. Reaction R01156. No gene is listed for this step.
Step 2: N-Acetylputrescine <=> N4-Acetylaminobutanal. N-Acetylputrescine + H2O + Oxygen <=> N4-Acetylaminobutanal + Ammonia + Hydrogen peroxide (R04025, EC 1.4.3.4). Catalysed by monoamine oxidase: rebO (AUP74_00316), puo (AUP74_02000).
Step 3: N4-Acetylaminobutanal <=> 4-Acetamidobutanoate. N4-Acetylaminobutanal + NAD+ + H2O <=> 4-Acetamidobutanoate + NADH + H+ (R05050, EC 1.2.1.3). Catalysed by aldehyde dehydrogenase (NAD+): AUP74_00937, alkH (AUP74_01927), ald_2 (AUP74_03191).
Step 4: 4-Acetamidobutanoate <=> 4-Aminobutanoate. Reaction R01987. No gene is listed for this step.

Acylglycerol degradation (module M00098, partly present)
Step 1: Triacylglycerol <=> 1,2-Diacyl-sn-glycerol. Triacylglycerol + H2O <=> 1,2-Diacyl-sn-glycerol + Fatty acid (R02250, EC 3.1.1.3). Catalysed by triacylglycerol lipase: AUP74_00565, AUP74_01562, AUP74_03196.
Step 2: 1,2-Diacyl-sn-glycerol <=> 1-Acylglycerol. 1,2-Diacyl-sn-glycerol + H2O <=> 1-Acylglycerol + Fatty acid (R02687, EC 3.1.1.3). Catalysed by triacylglycerol lipase: AUP74_00565, AUP74_01562, AUP74_03196.
Step 3: 1-Acylglycerol <=> Glycerol. Reaction R01351. No gene is listed for this step.

GDP-DDmanHep biosynthesis, sedoheptulose-7P => GDP-DDmanHep (module M01028, partly present)
Step 1: Sedoheptulose 7-phosphate <=> D-glycero-alpha-D-manno-Heptose 7-phosphate (R09769, EC 5.3.1.28). Catalysed by D-sedoheptulose 7-phosphate isomerase: gmhA (AUP74_03384).
Step 2: D-glycero-alpha-D-manno-Heptose 7-phosphate <=> D-glycero-alpha-D-manno-Heptose 1,7-bisphosphate. Reaction R09770. No gene is listed for this step.
Step 3: D-glycero-alpha-D-manno-Heptose 1,7-bisphosphate <=> D-glycero-alpha-D-manno-Heptose 1-phosphate. D-glycero-alpha-D-manno-Heptose 1,7-bisphosphate + H2O <=> D-glycero-alpha-D-manno-Heptose 1-phosphate + Orthophosphate (R09771, EC 3.1.3.83). Catalysed by D-glycero-D-manno-heptose 1,7-bisphosphate phosphatase: AUP74_00915.
Step 4: D-glycero-alpha-D-manno-Heptose 1-phosphate <=> GDP-D-glycero-alpha-D-manno-heptose. Reaction R09772. No gene is listed for this step.

Dimethylsulfoniopropionate (DMSP) degradation, demethylation pathway, DMSP => methanethiol (module M00990, partly present)
Step 1: S,S-Dimethyl-beta-propiothetin <=> 3-(Methylthio)propanoate. Reaction R10333. No gene is listed for this step.
Step 2: 3-(Methylthio)propanoate <=> 3-(Methylthio)propanoyl-CoA. ATP + 3-(Methylthio)propanoate + CoA <=> AMP + Diphosphate + 3-(Methylthio)propanoyl-CoA (R10820, EC 6.2.1.44). Catalysed by 3-(methylthio)propionyl---CoA ligase: AUP74_01532.
Step 3: 3-(Methylthio)propanoyl-CoA <=> 3-(Methylthio)acryloyl-CoA. 3-(Methylthio)propanoyl-CoA + Acceptor <=> 3-(Methylthio)acryloyl-CoA + Reduced acceptor (R11130, EC 1.3.99.41). Catalysed by 3-(methylsulfanyl)propanoyl-CoA dehydrogenase: mmgC_2 (AUP74_01251), mmgC_3 (AUP74_02220).
Step 4: 3-(Methylthio)acryloyl-CoA <=> Methanethiol + Acetaldehyde. Reaction R10936. No gene is listed for this step.

GDP-Man biosynthesis, Man => GDP-Man (module M01015, partly present)
Step 1: D-Mannose <=> D-Mannose 6-phosphate. Reaction R01326. No gene is listed for this step.
Step 2: D-Mannose 6-phosphate <=> D-Mannose 1-phosphate (R01818, EC 5.4.2.8). Catalysed by phosphomannomutase: algC_2 (AUP74_01418); phosphomannomutase / phosphoglucomutase: algC_1.
Step 3: D-Mannose 1-phosphate <=> GDP-mannose. GTP + D-Mannose 1-phosphate <=> Diphosphate + GDP-mannose (R00885, EC 2.7.7.13). Catalysed by mannose-1-phosphate guanylyltransferase: manC1_1 (AUP74_00446), manC1_2 (AUP74_01754).

Further reactions
  (25R)-3alpha,7alpha,12alpha-Trihydroxy-5beta-cholestan-26-oyl-CoA <=> (25S)-3alpha,7alpha,12alpha-Trihydroxy-5beta-cholestan-26-oyl-CoA (R08734, EC 5.1.99.4). Catalysed by alpha-methylacyl-CoA racemase: bbsF (AUP74_00508).
  (25R)-3alpha,7alpha-Dihydroxy-5beta-cholestanoyl-CoA <=> (25S)-3alpha,7alpha-Dihydroxy-5beta-cholestanoyl-CoA (R08739, EC 5.1.99.4). Catalysed by alpha-methylacyl-CoA racemase: bbsF.
  trans-Hex-2-enoyl-CoA <=> Hexanoyl-CoA. trans-Hex-2-enoyl-CoA + NADPH + H+ <=> Hexanoyl-CoA + NADP+ (R06985, EC 1.3.1.38). Catalysed by mitochondrial enoyl-[acyl-carrier protein] reductase / trans-2-enoyl-CoA reductase: qorA_2.
  trans-Oct-2-enoyl-CoA <=> Octanoyl-CoA. Octanoyl-CoA + NADP+ <=> trans-Oct-2-enoyl-CoA + NADPH + H+ (R03776, EC 1.3.1.38). Catalysed by mitochondrial enoyl-[acyl-carrier protein] reductase / trans-2-enoyl-CoA reductase: qorA_2.
  trans-Dec-2-enoyl-CoA <=> Decanoyl-CoA. Decanoyl-CoA + NADP+ <=> trans-Dec-2-enoyl-CoA + NADPH + H+ (R04753, EC 1.3.1.38). Catalysed by mitochondrial enoyl-[acyl-carrier protein] reductase / trans-2-enoyl-CoA reductase: qorA_2.
  2-trans-Dodecenoyl-CoA <=> Lauroyl-CoA. Lauroyl-CoA + NADP+ <=> 2-trans-Dodecenoyl-CoA + NADPH + H+ (R03856, EC 1.3.1.38). Catalysed by mitochondrial enoyl-[acyl-carrier protein] reductase / trans-2-enoyl-CoA reductase: qorA_2.
  trans-Tetradec-2-enoyl-CoA <=> Tetradecanoyl-CoA. Tetradecanoyl-CoA + NADP+ <=> trans-Tetradec-2-enoyl-CoA + NADPH + H+ (R03989, EC 1.3.1.38). Catalysed by mitochondrial enoyl-[acyl-carrier protein] reductase / trans-2-enoyl-CoA reductase: qorA_2.
  trans-Hexadec-2-enoyl-CoA <=> Palmitoyl-CoA. Palmitoyl-CoA + NADP+ <=> trans-Hexadec-2-enoyl-CoA + NADPH + H+ (R01278, EC 1.3.1.38). Catalysed by mitochondrial enoyl-[acyl-carrier protein] reductase / trans-2-enoyl-CoA reductase: qorA_2.
  Delta7-Avenasterol <=> 5-Dehydroavenasterol. Delta7-Avenasterol + 2 Ferrocytochrome b5 + Oxygen + 2 H+ <=> 5-Dehydroavenasterol + 2 Ferricytochrome b5 + 2 H2O (R07486, EC 1.14.19.20). Catalysed by Delta7-sterol 5-desaturase: AUP74_01594.
  Episterol <=> 5-Dehydroepisterol. Episterol + 2 Ferrocytochrome b5 + Oxygen + 2 H+ <=> 5-Dehydroepisterol + 2 Ferricytochrome b5 + 2 H2O (R07491, EC 1.14.19.20). Catalysed by Delta7-sterol 5-desaturase: AUP74_01594.
  3-Oxopropanoate <=> 3-Hydroxypropanoate. 3-Hydroxypropanoate + NADP+ <=> 3-Oxopropanoate + NADPH + H+ (R09289, EC 1.1.1.-). Catalysed by 3-hydroxypropanoate dehydrogenase: rutE (AUP74_02332).
  3-Hydroxypropionyl-CoA <=> Propenoyl-CoA. 3-Hydroxypropionyl-CoA <=> Propenoyl-CoA + H2O (R03045, EC 4.2.1.17). Catalysed by 3-hydroxyacyl-CoA dehydrogenase / enoyl-CoA hydratase / 3-hydroxybutyryl-CoA epimerase: fadJ; 3-hydroxyacyl-CoA dehydrogenase / enoyl-CoA hydratase / 3-hydroxybutyryl-CoA epimerase / enoyl-CoA isomerase: fadB_1.
  Propenoyl-CoA <=> Propanoyl-CoA. Propanoyl-CoA + NADP+ <=> Propenoyl-CoA + NADPH + H+ (R00919, EC 1.3.1.-). Catalysed by acrylyl-CoA reductase (NADPH): acuI (AUP74_02276).
  (3S)-Citramalyl-CoA <=> Acetyl-CoA + Pyruvate (R00237, EC 4.1.3.25). Catalysed by (S)-citramalyl-CoA lyase: mcl2 (AUP74_02899).
  Lathosterol <=> 7-Dehydrocholesterol. Lathosterol + 2 Ferrocytochrome b5 + Oxygen + 2 H+ <=> 7-Dehydrocholesterol + 2 Ferricytochrome b5 + 2 H2O (R07215, EC 1.14.19.20). Catalysed by Delta7-sterol 5-desaturase: AUP74_01594.
  3-Oxo-OPC8-CoA <=> OPC6-CoA. OPC6-CoA + Acetyl-CoA <=> CoA + 3-Oxo-OPC8-CoA (R07891, EC 2.3.1.16). Catalysed by acetyl-CoA acyltransferase: fadA_2.
  3-Oxo-OPC6-CoA <=> OPC4-CoA. OPC4-CoA + Acetyl-CoA <=> CoA + 3-Oxo-OPC6-CoA (R07895, EC 2.3.1.16). Catalysed by acetyl-CoA acyltransferase: fadA_2.
  3-Oxo-OPC4-CoA <=> (+)-7-Isojasmonic acid CoA. (+)-7-Isojasmonic acid CoA + Acetyl-CoA <=> CoA + 3-Oxo-OPC4-CoA (R07899, EC 2.3.1.16). Catalysed by acetyl-CoA acyltransferase: fadA_2.
  2-Oxoglutarate <=> L-Glutamate. L-Glutamate + NADP+ + H2O <=> 2-Oxoglutarate + Ammonia + NADPH + H+ (R00248, EC 1.4.1.13, 1.4.1.4). Catalysed by glutamate dehydrogenase (NADP+): gdhB_1 (AUP74_01510); glutamate synthase (NADPH) large chain: gltB_1 (AUP74_01165); glutamate synthase (NADPH) small chain: gltD (AUP74_01166).
  D-Erythrose 4-phosphate + Glycerone phosphate <=> Sedoheptulose 1,7-bisphosphate. Sedoheptulose 1,7-bisphosphate <=> Glycerone phosphate + D-Erythrose 4-phosphate (R01829, EC 4.1.2.13). Catalysed by fructose-bisphosphate aldolase, class I: fda_2; fructose-bisphosphate aldolase, class II: fda_1.
  5'-Methylthioadenosine <=> S-Methyl-5-thio-D-ribose 1-phosphate. 5'-Methylthioadenosine + Orthophosphate <=> Adenine + S-Methyl-5-thio-D-ribose 1-phosphate (R01402, EC 2.4.2.28). Catalysed by purine-nucleoside/S-methyl-5'-thioadenosine phosphorylase / adenosine deaminase: yfiH.
  trans-Anhydromevalonate 5-phosphate <=> Isopentenyl phosphate. trans-Anhydromevalonate 5-phosphate <=> Isopentenyl phosphate + CO2 (R12895, EC 4.1.1.126). Catalysed by flavin prenyltransferase: AUP74_01690.
  5-Oxopentanoate <=> Glutarate. 5-Oxopentanoate + NAD+ + H2O <=> Glutarate + NADH + H+ (R02401, EC 1.2.1.20). Catalysed by succinate-semialdehyde dehydrogenase / glutarate-semialdehyde dehydrogenase: gabD (AUP74_00558), davD_1 (AUP74_01856).
  Glutarate <=> Glutaryl-CoA. Glutarate + Succinyl-CoA <=> Glutaryl-CoA + Succinate (R13035, EC 2.8.3.-). Catalysed by glutaryl-CoA transferase: frc_1 (AUP74_02682).
  Glutaryl-CoA <=> Crotonoyl-CoA. Glutaryl-CoA + Electron-transferring flavoprotein <=> Crotonoyl-CoA + Reduced electron-transferring flavoprotein + CO2 (R02488, EC 1.3.8.6). Catalysed by glutaryl-CoA dehydrogenase: acdA_2 (AUP74_02692).
  1,4-Dihydroxy-2-naphthoyl-CoA <=> 1,4-Dihydroxy-2-naphthoate. 1,4-Dihydroxy-2-naphthoyl-CoA + H2O <=> 1,4-Dihydroxy-2-naphthoate + CoA (R07262, EC 3.1.2.28). Catalysed by 1,4-dihydroxy-2-naphthoyl-CoA hydrolase: ydiI (AUP74_00389).
  (R)-2-Hydroxyglutarate <=> 2-Oxoglutarate (R13036, EC 1.1.-.-). Catalysed by (R)-2-hydroxyglutarate dehydrogenase: AUP74_01581.
  2-Phosphoglycolate <=> Glycolate. 2-Phosphoglycolate + H2O <=> Glycolate + Orthophosphate (R01334, EC 3.1.3.18). Catalysed by phosphoglycolate phosphatase: ppaX (AUP74_02638).
  Glycolate + Oxygen <=> Glyoxylate + Hydrogen peroxide (R00475, EC 1.1.3.15). Catalysed by glycolate dehydrogenase FAD-linked subunit: AUP74_02809; glycolate dehydrogenase FAD-binding subunit: AUP74_02808; glycolate dehydrogenase iron-sulfur subunit: glpC (AUP74_02807).
  D-Glycerate <=> 3-Phospho-D-glycerate. ATP + D-Glycerate <=> ADP + 3-Phospho-D-glycerate (R01514, EC 2.7.1.31). Catalysed by D-glycerate 3-kinase: AUP74_01518.
  Adenylyl-[sulfur-carrier protein] <=> Thiocarboxy-[sulfur-carrier protein]. [Enzyme]-S-sulfanylcysteine + Adenylyl-[sulfur-carrier protein] + Reduced acceptor <=> AMP + Thiocarboxy-[sulfur-carrier protein] + [Enzyme]-cysteine + Acceptor (R07461, EC 2.8.1.4). Catalysed by tRNA uracil 4-sulfurtransferase: thiI (AUP74_00727).
  4-Amino-2-methyl-5-(phosphooxymethyl)pyrimidine <=> 4-Amino-5-hydroxymethyl-2-methylpyrimidine diphosphate. ATP + 4-Amino-2-methyl-5-(phosphooxymethyl)pyrimidine <=> ADP + 4-Amino-5-hydroxymethyl-2-methylpyrimidine diphosphate (R04509, EC 2.7.4.7). Catalysed by hydroxymethylpyrimidine/phosphomethylpyrimidine kinase: thiD (AUP74_01334).
  Thiamin monophosphate <=> Thiamin diphosphate. ATP + Thiamin monophosphate <=> ADP + Thiamin diphosphate (R00617, EC 2.7.4.16). Catalysed by thiamine-monophosphate kinase: thiL (AUP74_00308).
  Demethylmenaquinol <=> Menaquinol. Demethylmenaquinol + S-Adenosyl-L-methionine <=> Menaquinol + S-Adenosyl-L-homocysteine (R09736, EC 2.1.1.163). Catalysed by demethylmenaquinone methyltransferase / 2-methoxy-6-polyprenyl-1,4-benzoquinol methylase: ubiE_2.
  UDP-glucose <=> UDP-glucuronate. UDP-glucose + H2O + 2 NAD+ <=> UDP-glucuronate + 2 NADH + 2 H+ (R00286, EC 1.1.1.22). Catalysed by UDPglucose 6-dehydrogenase: ywqF (AUP74_00451), ugd (AUP74_02361).
  Cob(II)yrinate a,c diamide <=> Adenosyl cobyrinate a,c diamide. 2 ATP + 2 Cob(II)yrinate a,c diamide + [Reduced NADPH---hemoprotein reductase] <=> 2 Triphosphate + 2 Adenosyl cobyrinate a,c diamide + [Oxidized NADPH---hemoprotein reductase] (R12184, EC 2.5.1.17). Catalysed by cob(I)alamin adenosyltransferase: btuR (AUP74_00337).
  Phenylacetic acid <=> Phenylacetyl-CoA. ATP + Phenylacetic acid + CoA <=> AMP + Diphosphate + Phenylacetyl-CoA (R02539, EC 6.2.1.30). Catalysed by phenylacetate-CoA ligase: paaK (AUP74_02946).
  2-(1,2-Epoxy-1,2-dihydrophenyl)acetyl-CoA <=> 2-Oxepin-2(3H)-ylideneacetyl-CoA (R09837, EC 5.3.3.18). Catalysed by 2-(1,2-epoxy-1,2-dihydrophenyl)acetyl-CoA isomerase: fcbB2 (AUP74_00633).
  3-Oxo-5,6-dehydrosuberyl-CoA <=> 5-Carboxy-2-pentenoyl-CoA. 3-Oxo-5,6-dehydrosuberyl-CoA + CoA <=> 5-Carboxy-2-pentenoyl-CoA + Acetyl-CoA (R09839, EC 2.3.1.223). Catalysed by 2-(1,2-epoxy-1,2-dihydrophenyl)acetyl-CoA isomerase: fcbB2.
  5-Carboxy-2-pentenoyl-CoA <=> (3S)-3-Hydroxyadipyl-CoA. 5-Carboxy-2-pentenoyl-CoA + H2O <=> (3S)-3-Hydroxyadipyl-CoA (R06942, EC 4.2.1.17). Catalysed by 3-hydroxyacyl-CoA dehydrogenase / enoyl-CoA hydratase / 3-hydroxybutyryl-CoA epimerase: fadJ; 3-hydroxyacyl-CoA dehydrogenase / enoyl-CoA hydratase / 3-hydroxybutyryl-CoA epimerase / enoyl-CoA isomerase: fadB_1.
  (3S)-3-Hydroxyadipyl-CoA <=> 3-Oxoadipyl-CoA. (3S)-3-Hydroxyadipyl-CoA + NAD+ <=> 3-Oxoadipyl-CoA + NADH + H+ (R06941, EC 1.1.1.35). Catalysed by 3-hydroxyacyl-CoA dehydrogenase / enoyl-CoA hydratase / 3-hydroxybutyryl-CoA epimerase: fadJ; 3-hydroxyacyl-CoA dehydrogenase / enoyl-CoA hydratase / 3-hydroxybutyryl-CoA epimerase / enoyl-CoA isomerase: fadB_1.
  3-Oxoadipyl-CoA <=> Succinyl-CoA. Succinyl-CoA + Acetyl-CoA <=> CoA + 3-Oxoadipyl-CoA (R00829, EC 2.3.1.16). Catalysed by acetyl-CoA acyltransferase: fadA_2.
  Coproporphyrin III <=> Fe-coproporphyrin III. Fe-coproporphyrin III + 2 H+ <=> Coproporphyrin III + Fe2+ (R11329, EC 4.99.1.9). Catalysed by protoporphyrin/coproporphyrin ferrochelatase: hemH.
  L-Tryptophan <=> L-Formylkynurenine. L-Tryptophan + Oxygen <=> L-Formylkynurenine (R00678, EC 1.13.11.11). Catalysed by tryptophan 2,3-dioxygenase: kynA (AUP74_01524).
  Pyruvate <=> L-Alanine. L-Alanine + 2-Oxoglutarate <=> Pyruvate + L-Glutamate (R00258, EC 2.6.1.2). Catalysed by alanine-synthesizing transaminase: alaA (AUP74_02131).
  N-Acetyl-L-citrulline <=> L-Citrulline. N-Acetyl-L-citrulline + H2O <=> Acetate + L-Citrulline (R09107, EC 3.5.1.16). Catalysed by acetylornithine deacetylase: argE.
  Anthraniloyl-CoA <=> 2-Methylquinolin-4-ol. Anthraniloyl-CoA + 2 Malonyl-CoA <=> 2-Methylquinolin-4-ol + 3 CO2 + 3 CoA (R12049, EC 2.3.1.-). Catalysed by acyl carrier protein: AUP74_02555, acpP (AUP74_02631).
  Indoleglycerol phosphate <=> Indole. Indoleglycerol phosphate <=> Indole + D-Glyceraldehyde 3-phosphate (R02340, EC 4.2.1.20). Catalysed by tryptophan synthase alpha chain: trpA; tryptophan synthase beta chain: trpB.
  Acetate <=> Acetyl-CoA. ATP + Acetate + CoA <=> AMP + Diphosphate + Acetyl-CoA (R00235, EC 6.2.1.1). Catalysed by acetyl-CoA synthetase: acsA_1 (AUP74_01215), acs (AUP74_01735), acsA_3 (AUP74_02551).
  5,10-Methylenetetrahydrofolate <=> 5-Methyltetrahydrofolate. 5-Methyltetrahydrofolate + NAD+ <=> 5,10-Methylenetetrahydrofolate + NADH + H+ (R07168, EC 1.5.1.54). Catalysed by methylenetetrahydrofolate reductase (NADH): metF (AUP74_00606).
  Thiamin monophosphate <=> Thiamine. Thiamin monophosphate + H2O <=> Thiamine + Orthophosphate (R02135, EC 3.1.3.1, 3.1.3.100). Catalysed by alkaline phosphatase: phoA_1, phoA_2; ribosome biogenesis GTPase / thiamine phosphate phosphatase: rsgA_1 (AUP74_00303), rsgA_2 (AUP74_01171).
  UDP-N-acetyl-alpha-D-glucosamine <=> UDP-2-acetamido-4-dehydro-2,6-dideoxyglucose. UDP-N-acetyl-alpha-D-glucosamine <=> UDP-2-acetamido-4-dehydro-2,6-dideoxyglucose + H2O (R10266, EC 4.2.1.135). Catalysed by UDP-N-acetylglucosamine 4,6-dehydratase: pglF (AUP74_02973).
  2-trans,6-trans-Farnesal <=> Farnesoic acid. 2-trans,6-trans-Farnesal + NAD+ + H2O <=> Farnesoic acid + NADH + H+ (R08146, EC 1.2.1.3). Catalysed by aldehyde dehydrogenase (NAD+): AUP74_00937, alkH, ald_2.
  3-Ureidopropionate <=> beta-Alanine. 3-Ureidopropionate + H2O <=> beta-Alanine + CO2 + Ammonia (R00905, EC 3.5.1.6). Catalysed by beta-ureidopropionase / N-carbamoyl-L-amino-acid hydrolase: amaB (AUP74_00935).
  (R)-3-Ureidoisobutyrate <=> (R)-3-Amino-2-methylpropanoate. (R)-3-Ureidoisobutyrate + H2O <=> (R)-3-Amino-2-methylpropanoate + CO2 + Ammonia (R04666, EC 3.5.1.6). Catalysed by beta-ureidopropionase / N-carbamoyl-L-amino-acid hydrolase: amaB.
  Maleamate <=> Maleic acid. Maleic acid + Ammonia <=> Maleamate + H2O (R03540, EC 3.5.1.107). Catalysed by maleamate amidohydrolase: nicF_1 (AUP74_02905), nicF_2 (AUP74_02925).
  Maleic acid <=> Fumarate (R01087, EC 5.2.1.1). Catalysed by maleate isomerase: maiA_1 (AUP74_02921), maiA_2 (AUP74_02923).
  L-Threonine <=> 2-Oxobutanoate. L-Threonine <=> 2-Oxobutanoate + Ammonia (R00996, EC 4.3.1.19). Catalysed by threonine dehydratase: ilvA (AUP74_00498), tdcB (AUP74_01928).
  (Gal)1 (GlcNAc)2 (S)1 <=> (Gal)1 (GlcNAc)1 (S)1. G13074 + H2O <=> G01391 + N-Acetyl-D-glucosamine (R07809, EC 3.2.1.52). Catalysed by hexosaminidase: chb (AUP74_01890).
  (Gal)1 (GlcNAc)2 (S)2 <=> (Gal)1 (GlcNAc)1 (S)1. G13073 + H2O <=> G01391 + N-Acetyl-D-glucosamine 6-sulfate (R07810, EC 3.2.1.52). Catalysed by hexosaminidase: chb.
  L-Tryptophan <=> 7-Chloro-L-tryptophan. L-Tryptophan + FADH2 + Cl- + Oxygen + H+ <=> 7-Chloro-L-tryptophan + FAD + 2 H2O (R09570, EC 1.14.19.9). Catalysed by tryptophan 7-halogenase: rebH_2 (AUP74_00047), rebH_3 (AUP74_00418), rebH_5 (AUP74_01694), rebH_6 (AUP74_01714), rebH_7 (AUP74_01717).
  Ammonia <=> L-Glutamine. ATP + L-Glutamate + Ammonia <=> ADP + Orthophosphate + L-Glutamine (R00253, EC 6.3.1.2). Catalysed by glutamine synthetase: glnA (AUP74_00726), puuA_1 (AUP74_01683), puuA_2 (AUP74_02615), puuA_3 (AUP74_03010), puuA_4 (AUP74_03289).
  (2R)-3-Sulfolactate <=> 3-Sulfopyruvate. (2R)-3-Sulfolactate + NAD+ <=> 3-Sulfopyruvate + NADH + H+ (R07136, EC 1.1.1.37). Catalysed by malate dehydrogenase: mdh.
  Sedoheptulose 7-phosphate <=> D-glycero-beta-D-manno-Heptose 7-phosphate (R05645, EC 5.3.1.28). Catalysed by D-sedoheptulose 7-phosphate isomerase: gmhA.
  D-glycero-beta-D-manno-Heptose 1,7-bisphosphate <=> D-glycero-beta-D-manno-Heptose 1-phosphate. D-glycero-beta-D-manno-Heptose 1,7-bisphosphate + H2O <=> D-glycero-beta-D-manno-Heptose 1-phosphate + Orthophosphate (R05647, EC 3.1.3.82). Catalysed by D-glycero-D-manno-heptose 1,7-bisphosphate phosphatase: AUP74_00915.
  3-Oxopropanoate <=> Acetyl-CoA. 3-Oxopropanoate + CoA + NAD+ <=> Acetyl-CoA + CO2 + NADH + H+ (R00705, EC 1.2.1.18, 1.2.1.27). Catalysed by malonate-semialdehyde dehydrogenase (acetylating) / methylmalonate-semialdehyde dehydrogenase: mmsA_1 (AUP74_00533), mmsA_2 (AUP74_02109).
  3-Oxopropanoate <=> Acetyl-CoA. 3-Oxopropanoate + CoA + NADP+ <=> Acetyl-CoA + CO2 + NADPH + H+ (R00706, EC 1.2.1.18). Catalysed by malonate-semialdehyde dehydrogenase (acetylating) / methylmalonate-semialdehyde dehydrogenase: mmsA_1, mmsA_2.
  O-Phospho-L-homoserine <=> L-Threonine. O-Phospho-L-homoserine + H2O <=> L-Threonine + Orthophosphate (R01466, EC 4.2.3.1). Catalysed by threonine synthase: thrC (AUP74_03128).
  5-Carboxymethyl-2-hydroxymuconate <=> 5-Carboxy-2-oxohept-3-enedioate (R04379, EC 5.3.3.10). Catalysed by 5-carboxymethyl-2-hydroxymuconate isomerase: AUP74_03253.
  Acetoacetate <=> (R)-3-Hydroxybutanoate. (R)-3-Hydroxybutanoate + NAD+ <=> Acetoacetate + NADH + H+ (R01361, EC 1.1.1.30). Catalysed by 3-hydroxybutyrate dehydrogenase: bdhA_1 (AUP74_00628).
  L-Serine <=> Pyruvate. L-Serine <=> Pyruvate + Ammonia (R00220, EC 4.3.1.17, 4.3.1.19). Catalysed by L-serine dehydratase: sdaA (AUP74_02708); threonine dehydratase: ilvA, tdcB.
  3-Aminopropanal <=> beta-Alanine. 3-Aminopropanal + NAD+ + H2O <=> beta-Alanine + NADH + H+ (R00904, EC 1.2.1.3). Catalysed by aldehyde dehydrogenase (NAD+): AUP74_00937, alkH, ald_2.
  8-Amino-7-(carboxyamino)nonanoate <=> Dethiobiotin. 8-Amino-7-(carboxyamino)nonanoate + ATP <=> Dethiobiotin + ADP + Orthophosphate (R12934, EC 6.3.3.3). Catalysed by dethiobiotin synthetase: bioD1.
  L-Histidine <=> Hercynine. L-Histidine + 3 S-Adenosyl-L-methionine + H+ <=> Hercynine + 3 S-Adenosyl-L-homocysteine (R01169, EC 2.1.1.44). Catalysed by L-histidine Nalpha-methyltransferase: egtD (AUP74_02569).
  1D-myo-Inositol 3-phosphate <=> myo-Inositol. 1D-myo-Inositol 3-phosphate + H2O <=> myo-Inositol + Orthophosphate (R01187, EC 3.1.3.25). Catalysed by myo-inositol-1(or 4)-monophosphatase: suhB (AUP74_01837).
  gamma-L-Glutamylputrescine <=> gamma-Glutamyl-gamma-aminobutyraldehyde. gamma-L-Glutamylputrescine + H2O + Oxygen <=> gamma-Glutamyl-gamma-aminobutyraldehyde + Ammonia + Hydrogen peroxide (R07415, EC 1.4.3.-). Catalysed by gamma-glutamylputrescine oxidase: puuB_2 (AUP74_02614).
  (S)-Malate <=> Pyruvate + CO2. (S)-Malate + NADP+ <=> Pyruvate + CO2 + NADPH + H+ (R00216, EC 1.1.1.40). Catalysed by malate dehydrogenase (oxaloacetate-decarboxylating)(NADP+): maeB (AUP74_00782).
  UDP-alpha-D-galactose <=> UDP-glucose. UDP-glucose <=> UDP-alpha-D-galactose (R00291, EC 5.1.3.2). Catalysed by UDP-glucose 4-epimerase: lnpD (AUP74_01292), galE_1 (AUP74_02232).
  2-Oxo-2,3-dihydrofuran-5-acetate <=> 3-Oxoadipate. 2-Oxo-2,3-dihydrofuran-5-acetate + H2O <=> 3-Oxoadipate (R02991, EC 3.1.1.24). Catalysed by 3-oxoadipate enol-lactonase: catD (AUP74_02287).
  2,5-Dioxopentanoate <=> 2-Oxoglutarate. 2,5-Dioxopentanoate + NADP+ + H2O <=> 2-Oxoglutarate + NADPH + H+ (R00264, EC 1.2.1.3). Catalysed by aldehyde dehydrogenase (NAD+): AUP74_00937, alkH, ald_2.
  (S)-1-Pyrroline-5-carboxylate <=> L-Proline. L-Proline + NAD+ <=> (S)-1-Pyrroline-5-carboxylate + NADH + H+ (R01248, EC 1.5.1.2). Catalysed by pyrroline-5-carboxylate reductase: proC.
  4-Amino-5-hydroxymethyl-2-methylpyrimidine <=> 4-Amino-2-methyl-5-(phosphooxymethyl)pyrimidine. ATP + 4-Amino-5-hydroxymethyl-2-methylpyrimidine <=> ADP + 4-Amino-2-methyl-5-(phosphooxymethyl)pyrimidine (R03471, EC 2.7.1.49). Catalysed by hydroxymethylpyrimidine/phosphomethylpyrimidine kinase: thiD.
  Prephenate <=> Phenylpyruvate. Prephenate <=> Phenylpyruvate + H2O + CO2 (R01373, EC 4.2.1.51). Catalysed by chorismate mutase / prephenate dehydratase: pheA.
  Phenylpyruvate <=> L-Phenylalanine. L-Phenylalanine + 2-Oxoglutarate <=> Phenylpyruvate + L-Glutamate (R00694, EC 2.6.1.1, 2.6.1.9). Catalysed by aspartate aminotransferase: aspC_2; histidinol-phosphate aminotransferase: hisC.
  Prephenate <=> 3-(4-Hydroxyphenyl)pyruvate. Prephenate + NAD+ <=> 3-(4-Hydroxyphenyl)pyruvate + CO2 + NADH + H+ (R01728, EC 1.3.1.12). Catalysed by cyclohexadieny/prephenate dehydrogenase / 3-phosphoshikimate 1-carboxyvinyltransferase: aroA.
  Succinate semialdehyde <=> Succinate. Succinate semialdehyde + NAD+ + H2O <=> Succinate + NADH + H+ (R00713, EC 1.2.1.16). Catalysed by succinate-semialdehyde dehydrogenase / glutarate-semialdehyde dehydrogenase: gabD, davD_1.
  Succinate semialdehyde <=> Succinate. Succinate semialdehyde + NADP+ + H2O <=> Succinate + NADPH + H+ (R00714, EC 1.2.1.16, 1.2.1.79). Catalysed by succinate-semialdehyde dehydrogenase / glutarate-semialdehyde dehydrogenase: gabD, davD_1.
  L-Arogenate <=> L-Phenylalanine. L-Arogenate <=> L-Phenylalanine + H2O + CO2 (R00691, EC 4.2.1.51). Catalysed by chorismate mutase / prephenate dehydratase: pheA.
  Starch <=> D-Glucose 1-phosphate. Starch + Orthophosphate <=> Amylose + D-Glucose 1-phosphate (R02111, EC 2.4.1.1). Catalysed by pullulanase: pulA (AUP74_00304).
  D-Glucose 1-phosphate <=> D-Glucose 6-phosphate (R08639, EC 5.4.2.2). Catalysed by phosphomannomutase / phosphoglucomutase: algC_1.
  Hexadecanoic acid <=> Palmitoyl-CoA. ATP + Hexadecanoic acid + CoA <=> AMP + Palmitoyl-CoA + Diphosphate (R01280, EC 6.2.1.3). Catalysed by long-chain-fatty-acid---CoA ligase: AUP74_00410, AUP74_01730, fadD_1 (AUP74_02222), fadD_2 (AUP74_03302).
  Ubiquinone + NADH + H+ => Ubiquinol + NAD+. Ubiquinone + NADH + H+ + 4 H+ <=> Ubiquinol + NAD+ + 4 H+ (R11945, EC 7.1.1.2). Catalysed by NADH-quinone oxidoreductase subunit A: ndhC (AUP74_01879); NADH-quinone oxidoreductase subunit B: nuoB (AUP74_01878); NADH-quinone oxidoreductase subunit E: nuoE (AUP74_01876); NADH-quinone oxidoreductase subunit F: nuoF (AUP74_01875); NADH-quinone oxidoreductase subunit G: nuoG (AUP74_01874); NADH-quinone oxidoreductase subunit H: nuoH (AUP74_01873); NADH-quinone oxidoreductase subunit I: nuoI (AUP74_01872); NADH-quinone oxidoreductase subunit J: nuoJ (AUP74_01871); NADH-quinone oxidoreductase subunit K: nuoK (AUP74_01870); NADH-quinone oxidoreductase subunit L: nuoL_1 (AUP74_01869); NADH-quinone oxidoreductase subunit M: nuoM (AUP74_01868); NADH-quinone oxidoreductase subunit N: nuoN (AUP74_01867); NADH-quinone oxidoreductase subunit C/D: nuoC (AUP74_01877).
  D-Ribose 5-phosphate <=> 5-Phospho-alpha-D-ribose 1-diphosphate. ATP + D-Ribose 5-phosphate <=> AMP + 5-Phospho-alpha-D-ribose 1-diphosphate (R01049, EC 2.7.6.1). Catalysed by ribose-phosphate pyrophosphokinase: prs_1 (AUP74_00038), prs_2 (AUP74_00974), prs2 (AUP74_01986).
